Pathway: Vitamin B6 metabolism - Streptococcus thermophilus S9
KEGG pathway sths00750
Organism: Streptococcus thermophilus S9 (Prokaryotes > Bacteria > Bacilli > Streptococcus)
Genes are placed on KEGG's reference pathway by orthology. The organism may not use every step.
Class: Metabolism > Metabolism of cofactors and vitamins

Reactions
  2-Oxo-3-hydroxy-4-phosphobutanoate <=> O-Phospho-4-hydroxy-L-threonine. O-Phospho-4-hydroxy-L-threonine + 2-Oxoglutarate <=> 2-Oxo-3-hydroxy-4-phosphobutanoate + L-Glutamate (R05085, EC 2.6.1.52). Catalysed by phosphoserine aminotransferase: AVT04_07360.
  O-Phospho-4-hydroxy-L-threonine => 4-Hydroxy-L-threonine. O-Phospho-4-hydroxy-L-threonine + H2O <=> 4-Hydroxy-L-threonine + Orthophosphate (R05086, EC 4.2.3.1). Catalysed by threonine synthase: AVT04_05690.
  Pyridoxal => Pyridoxal phosphate. ATP + Pyridoxal <=> ADP + Pyridoxal phosphate (R00174, EC 2.7.1.35). Catalysed by pyridoxine kinase: AVT04_04255, AVT04_08445.
  Pyridoxine => Pyridoxine phosphate. ATP + Pyridoxine <=> ADP + Pyridoxine phosphate (R01909, EC 2.7.1.35). Catalysed by pyridoxine kinase: AVT04_04255, AVT04_08445.
  Pyridoxamine => Pyridoxamine phosphate. ATP + Pyridoxamine <=> ADP + Pyridoxamine phosphate (R02493, EC 2.7.1.35). Catalysed by pyridoxine kinase: AVT04_04255, AVT04_08445.
